Cardiolipin Biosynthesis CL(12:0/16:1(9Z)/20:0/22:1(11Z)) (SMP0006692, PW007490)

Organism: Saccharomyces cerevisiae
Category: Metabolic

Summary
The biosynthesis of cardiolipin (CL) begins in the endoplasmic reticulum. Glycerone phosphate interacts with an NADPH resulting in the release of NADP and glycerol 3-phosphate. Glycerol 3-phosphate reacts with glycerol-3-phosphate O-acyltransferase resulting in the release of 1-acyl-sn-glycerol 3-phosphate (lysophosphatidic acid or LysoPA). The resulting compound reacts with an acyl-CoA via lysophosphatidate acyltransferase, resulting in the release of a phosphatidic acid (PA or 1,2-diacyl-sn-glycerol 3-phosphate). Phosphatidic acid is transported to the mitochondrial outer membrane. Once in, it gets transported into the mitochondrial inner membrane. The phosphatidic acid reacts with cytidine triphosphate through a phosphatidate cytidyltransferase resulting in the release of a CDP-diacylglycerol (CDP-DG). The resulting compound reacts with a glycerol 3-phosphate through a CDP-diacylglycerol-glycerol-3-phosphate 3-phosphatidyltransferase resulting in the release of cytidine monophosphate and phosphatidylglycerophosphate (PGP). PGP reacts with phosphatidylglycerophosphatase GEP4 resulting in the release of phosphatidylglycerol (PG). PG reacts with a CDP-DG through a cardiolipin synthase resulting in the release of CL and cytidine monophosphate. Cardiolipin remodelling begins with the removal of an acyl chain to form 1-monolysocardiolipin (1-MLCL) via the lipase Cld1p. This is followed by the enzyme Taz1p transferring an acyl chain from a phospholipid (e.g. phosphatidylcholine) to reform cardiolipin.

Reactions and transport
1. Hydrogen Ion + Glycerone phosphate + NADPH => NADP + Glycerol 3-phosphate
2. (2E)-Hexadecenoyl-CoA + Glycerol 3-phosphate => Coenzyme A + 1-palmitoylglycerol 3-phosphate; enzyme: Glycerol-3-phosphate O-acyltransferase (GPT2, SCT1)
3. Palmityl-CoA + 1-palmitoylglycerol 3-phosphate => Coenzyme A + PA(12:0/16:1(9Z)); enzyme: oleoyl-CoA: lysophosphatidate acyltransferase (LOA1, ALE1, TGL4, SLC1, TGL5)
4. Transport: PA(12:0/16:1(9Z)) [Endoplasmic Reticulum] => PA(12:0/16:1(9Z)) [Mitochondrial Outer Membrane]; transporter: ERMES COMPLEX (MMM1, MDM12, MDM10, MDM34)
5. Transport: PA(12:0/16:1(9Z)) [Mitochondrial Outer Membrane] => PA(12:0/16:1(9Z)) [Inner Membrane]; transporter: Ups1/Mdm35p heterodimer (UPS1, MDM35)
6. PA(12:0/16:1(9Z)) + Cytidine triphosphate + Hydrogen Ion => CDP-DG(12:0/16:1(9Z)) + Pyrophosphate; enzyme: Phosphatidate cytidylyltransferase (CDS1, TAM41); EC 2.7.7.41
7. CDP-DG(12:0/16:1(9Z)) + Glycerol 3-phosphate => Cytidine monophosphate + PGP(16:0/16:0) + Hydrogen Ion; enzyme: CDP-diacylglycerol--glycerol-3-phosphate 3-phosphatidyltransferase (PGS1); EC 2.7.8.5
8. Water + PGP(16:0/16:0) => PG(16:0/16:0) + Phosphate; enzyme: Phosphatidylglycerophosphatase GEP4, mitochondrial (GEP4); EC 3.1.3.27
9. PG(16:0/16:0) + CDP-DG(16:0/16:0) => Cytidine monophosphate + Hydrogen Ion + CL(12:0/16:1(9Z)/20:0/22:1(11Z)); enzyme: Cardiolipin synthase (CMP-forming) (CRD1); EC 2.7.8.41
10. CL(12:0/16:1(9Z)/20:0/22:1(11Z)) => CL(12:0/16:1(9Z)/20:0/22:1(11Z)) (the change is not specified)
11. CL(12:0/16:1(9Z)/20:0/22:1(11Z)) => 1-MLCL(0:0/16:0/16:0/16:0); enzyme: lipase Cldp1 (CENPK1137D_3078)
12. 1-MLCL(0:0/16:0/16:0/16:0) => 2-MLCL(16:0/16:0/16:0/0:0)
13. 2-MLCL(16:0/16:0/16:0/0:0) => 2-MLCL(16:0/16:0/16:0/0:0) (the change is not specified)
14. 2-MLCL(16:0/16:0/16:0/0:0) => CL(12:0/16:1(9Z)/20:0/22:1(11Z)); enzyme: transacylase Taz1p (CENPK1137D_1833)

Proteins
Glycerol-3-phosphate O-acyltransferase 2 (GPT2, P36148); Glycerol-3-phosphate O-acyltransferase 1 (SCT1, P32784); acyl-CoA:lyso-phospholipid acyltransferase (ALE1, Q08548); Probable 1-acyl-sn-glycerol-3-phosphate acyltransferase (SLC1, P33333); Lipase 4 (TGL4, P36165); Lysophosphatidic acid:oleoyl-CoA acyltransferase 1 (LOA1, Q06508); Lipase 5 (TGL5, Q12043); CDP-diacylglycerol--glycerol-3-phosphate 3-phosphatidyltransferase (PGS1, P25578); Phosphatidate cytidylyltransferase, mitochondrial (TAM41, P53230); Phosphatidylglycerophosphatase GEP4, mitochondrial (GEP4, P38812); Protein UPS1, mitochondrial (UPS1, Q05776); Mitochondrial distribution and morphology protein 34 (MDM34, P53083); Phosphatidate cytidylyltransferase (CDS1, P38221); Mitochondrial distribution and morphology protein 35 (MDM35, O60200); Maintenance of mitochondrial morphology protein 1 (MMM1, P41800); Mitochondrial distribution and morphology protein 10 (MDM10, P18409); Mitochondrial distribution and morphology protein 12 (MDM12, Q92328); Cardiolipin synthase (CMP-forming) (CRD1, Q07560); lipase Cldp1 (CENPK1137D_3078, N1P9W4); transacylase Taz1p (CENPK1137D_1833, N1NWI7)

Metabolites
(2E)-Hexadecenoyl-CoA; 1-MLCL(0:0/16:0/16:0/16:0); 1-palmitoylglycerol 3-phosphate; 2-MLCL(16:0/16:0/16:0/0:0); CDP-DG(12:0/16:1(9Z)); CDP-DG(16:0/16:0); CL(12:0/16:1(9Z)/20:0/22:1(11Z)); Coenzyme A; Cytidine monophosphate; Cytidine triphosphate; Glycerol 3-phosphate; Glycerone phosphate; Hydrogen Ion; NADP; NADPH; PA(12:0/16:1(9Z)); PG(16:0/16:0); PGP(16:0/16:0); Palmityl-CoA; Phosphate; Pyrophosphate; Water